Lipoic acid metabolism - Saccharolobus islandicus M.16.4
KEGG pathway sid00785
Organism: Saccharolobus islandicus M.16.4 (Prokaryotes > Archaea > Thermoproteota > Saccharolobus)
Genes are placed on KEGG's reference pathway by orthology. The organism may not use every step.
Class: Metabolism > Metabolism of cofactors and vitamins

Glycine cleavage system (module M00621, complete in this genome):
1) Glycine + Lipoylprotein <=> [Protein]-S8-aminomethyldihydrolipoyllysine + CO2 (R03425, EC 1.4.4.2). Catalysed by glycine cleavage system P protein (glycine dehydrogenase) subunit 1: M164_1286; glycine cleavage system P protein (glycine dehydrogenase) subunit 2: M164_1287.
2) [Protein]-S8-aminomethyldihydrolipoyllysine + Tetrahydrofolate <=> Dihydrolipoylprotein + 5,10-Methylenetetrahydrofolate + Ammonia (R04125, EC 2.1.2.10). Catalysed by glycine cleavage system T protein (aminomethyltransferase): M164_1285.
3) Dihydrolipoylprotein <=> Lipoylprotein. Dihydrolipoylprotein + NAD+ <=> Lipoylprotein + NADH + H+ (R03815, EC 1.8.1.4). Catalysed by dihydrolipoyl dehydrogenase: M164_2728, M164_1095, M164_0857.
4) From the substrate of step 2: Glycine + Tetrahydrofolate => Ammonia + 5,10-Methylenetetrahydrofolate. Glycine + Tetrahydrofolate + NAD+ <=> 5,10-Methylenetetrahydrofolate + Ammonia + CO2 + NADH + H+ (R01221, EC 1.4.1.27). Catalysed by glycine cleavage system P protein (glycine dehydrogenase) subunit 1: M164_1286; glycine cleavage system P protein (glycine dehydrogenase) subunit 2: M164_1287; dihydrolipoyl dehydrogenase: M164_2728, M164_1095, M164_0857; glycine cleavage system T protein (aminomethyltransferase): M164_1285; glycine cleavage system H protein: M164_1148, M164_1284, M164_1112.

Lipoic acid biosynthesis, plants and bacteria, octanoyl-ACP => dihydrolipoyl-E2/H (module M00881, partly present):
1) Octanoyl-[acp] => [Lipoyl-carrier protein E2]-N6-octanoyl-L-lysine. Reaction R12427. No gene is listed for this step.
2) [Lipoyl-carrier protein E2]-N6-octanoyl-L-lysine => Enzyme N6-(dihydrolipoyl)lysine. [Lipoyl-carrier protein E2]-N6-octanoyl-L-lysine + [Fe-S] cluster scaffold protein carrying a [4Fe-4S]2+ cluster + 2 S-Adenosyl-L-methionine + 2 Reduced [2Fe-2S] ferredoxin + 8 H+ <=> Enzyme N6-(dihydrolipoyl)lysine + [Fe-S] cluster scaffold protein + 2 Hydrogen sulfide + 4 Fe2+ + 2 L-Methionine + 2 5'-Deoxyadenosine + 2 Oxidized [2Fe-2S] ferredoxin (R12423, EC 2.8.1.8). Catalysed by lipoyl synthase: M164_2213.
3) From the substrate of step 1: Octanoyl-[acp] => [Glycine cleavage system H]-N6-octanoyl-L-lysine. Reaction R12428. No gene is listed for this step.
4) [Glycine cleavage system H]-N6-octanoyl-L-lysine => Dihydrolipoylprotein. [Glycine cleavage system H]-N6-octanoyl-L-lysine + [Fe-S] cluster scaffold protein carrying a [4Fe-4S]2+ cluster + 2 S-Adenosyl-L-methionine + 2 Reduced [2Fe-2S] ferredoxin + 8 H+ <=> Dihydrolipoylprotein + [Fe-S] cluster scaffold protein + 2 Hydrogen sulfide + 4 Fe2+ + 2 L-Methionine + 2 5'-Deoxyadenosine + 2 Oxidized [2Fe-2S] ferredoxin (R12424, EC 2.8.1.8). Catalysed by lipoyl synthase: M164_2213.

Further reactions:
- [Dihydrolipoyllysine-residue acetyltransferase] S-acetyldihydrolipoyllysine => Acetyl-CoA + Enzyme N6-(dihydrolipoyl)lysine. Acetyl-CoA + Enzyme N6-(dihydrolipoyl)lysine <=> CoA + [Dihydrolipoyllysine-residue acetyltransferase] S-acetyldihydrolipoyllysine (R02569, EC 2.3.1.12). Catalysed by pyruvate dehydrogenase E2 component (dihydrolipoyllysine-residue acetyltransferase): M164_0861.
- Enzyme N6-(dihydrolipoyl)lysine <=> Enzyme N6-(lipoyl)lysine. Enzyme N6-(dihydrolipoyl)lysine + NAD+ <=> Enzyme N6-(lipoyl)lysine + NADH + H+ (R07618, EC 1.8.1.4). Catalysed by dihydrolipoyl dehydrogenase: M164_2728, M164_1095, M164_0857.
- [Glycine cleavage system H]-N6-octanoyl-L-lysine <=> Dihydrolipoylprotein (R12691). Catalysed by lipoyl synthase: M164_1103; lipoyl synthase: M164_1102.
- (R)-Lipoate => Lipoyl-AMP. ATP + (R)-Lipoate <=> Diphosphate + Lipoyl-AMP (R07770, EC 6.3.1.20). Catalysed by lipoate---protein ligase: M164_1149, M164_1104, M164_2215, M164_2212.
- Octanoic acid => [Lipoyl-carrier protein E2]-N6-octanoyl-L-lysine. ATP + Octanoic acid + Lipoyl-carrier protein E2 <=> [Lipoyl-carrier protein E2]-N6-octanoyl-L-lysine + AMP + Diphosphate (R12429, EC 6.3.1.20). Catalysed by lipoate---protein ligase: M164_1149, M164_1104, M164_2215, M164_2212.
- (R)-Lipoate => Lipoylprotein. ATP + (R)-Lipoate + Glycine cleavage system H <=> Lipoylprotein + AMP + Diphosphate (R12433, EC 6.3.1.20). Catalysed by lipoate---protein ligase: M164_1149, M164_1104, M164_2215, M164_2212.
- Dihydrolipoate => Dihydrolipoyl-AMP. ATP + Dihydrolipoate <=> Dihydrolipoyl-AMP + Diphosphate (R12434). Catalysed by lipoate---protein ligase: M164_1149, M164_1104, M164_2215, M164_2212.
- (R)-Lipoate => Enzyme N6-(lipoyl)lysine. ATP + (R)-Lipoate + Lipoyl-carrier protein E2 <=> Enzyme N6-(lipoyl)lysine + AMP + Diphosphate (R12449, EC 6.3.1.20). Catalysed by lipoate---protein ligase: M164_1149, M164_1104, M164_2215, M164_2212.

Modules complete in this genome:
- Glycine cleavage system (M00621)
- Pyruvate oxidation, pyruvate => acetyl-CoA (M00307)
